Diacylglycerol O-acyltransferase (Diacylglycerol O-acyltransferase 1, Dgat1, UniProt Q9ERM3) (part 9 of 33)

Organism: Rattus norvegicus

Reactions catalysed
DG(18:0/18:0/0:0) + Erucoyl-CoA => TG(18:0/18:0/22:1(13Z)) + Coenzyme A
DG(18:0/18:0/0:0) + Docosadienoyl-CoA => TG(18:0/18:0/22:2(13Z,16Z)) + Coenzyme A
DG(18:0/18:0/0:0) + Adrenoyl-CoA => TG(18:0/18:0/22:4(7Z,10Z,13Z,16Z)) + Coenzyme A
DG(18:0/18:0/0:0) + Osbondoyl-CoA => TG(18:0/18:0/22:5(4Z,7Z,10Z,13Z,16Z)) + Coenzyme A
DG(18:0/18:0/0:0) + Clupanodonoyl-CoA => TG(18:0/18:0/22:5(7Z,10Z,13Z,16Z,19Z)) + Coenzyme A
DG(18:0/18:0/0:0) + Docosahexaenoyl-CoA => TG(18:0/18:0/22:6(4Z,7Z,10Z,13Z,16Z,19Z)) + Coenzyme A
DG(18:0/18:0/0:0) + Tetracosanoyl-CoA   => TG(18:0/18:0/24:0) + Coenzyme A
DG(18:0/18:0/0:0) + Nervonoyl-CoA => TG(18:0/18:0/24:1(15Z)) + Coenzyme A
DG(18:0/18:1(11Z)/0:0) + cis-Vaccenoyl-CoA => TG(18:0/18:1(11Z)/18:1(11Z)) + Coenzyme A
DG(18:0/18:1(11Z)/0:0) + Oleoyl-CoA => TG(18:0/18:1(11Z)/18:1(9Z)) + Coenzyme A
DG(18:0/18:1(11Z)/0:0) + Linoleoyl-CoA => TG(18:0/18:1(11Z)/18:2(9Z,12Z)) + Coenzyme A
DG(18:0/18:1(11Z)/0:0) + γ-Linolenoyl-CoA => TG(18:0/18:1(11Z)/18:3(6Z,9Z,12Z)) + Coenzyme A
DG(18:0/18:1(11Z)/0:0) + α-Linolenoyl-CoA => TG(18:0/18:1(11Z)/18:3(9Z,12Z,15Z)) + Coenzyme A
DG(18:0/18:1(11Z)/0:0) + Stearidonoyl-CoA => TG(18:0/18:1(11Z)/18:4(6Z,9Z,12Z,15Z)) + Coenzyme A
DG(18:0/18:1(11Z)/0:0) + Eicosanoyl-CoA => TG(18:0/18:1(11Z)/20:0) + Coenzyme A
DG(18:0/18:1(11Z)/0:0) + Gondoyl-CoA => TG(18:0/18:1(11Z)/20:1(11Z)) + Coenzyme A
DG(18:0/18:1(11Z)/0:0) + Eicosadienoyl-CoA => TG(18:0/18:1(11Z)/20:2(11Z,14Z)) + Coenzyme A
DG(18:0/18:1(11Z)/0:0) + Meadoyl-CoA => TG(18:0/18:1(11Z)/20:3(5Z,8Z,11Z)) + Coenzyme A
DG(18:0/18:1(11Z)/0:0) + Dihomo-γ-Linolenoyl-CoA => TG(18:0/18:1(11Z)/20:3(8Z,11Z,14Z)) + Coenzyme A
DG(18:0/18:1(11Z)/0:0) + Arachidonyl-CoA => TG(18:0/18:1(11Z)/20:4(5Z,8Z,11Z,14Z)) + Coenzyme A
DG(18:0/18:1(11Z)/0:0) + Eicosatetraenoyl-CoA => TG(18:0/18:1(11Z)/20:4(8Z,11Z,14Z,17Z)) + Coenzyme A
DG(18:0/18:1(11Z)/0:0) + Eicosapentaenoyl-CoA => TG(18:0/18:1(11Z)/20:5(5Z,8Z,11Z,14Z,17Z)) + Coenzyme A
DG(18:0/18:1(11Z)/0:0) + Docosanoyl-CoA => TG(18:0/18:1(11Z)/22:0) + Coenzyme A
DG(18:0/18:1(11Z)/0:0) + Erucoyl-CoA => TG(18:0/18:1(11Z)/22:1(13Z)) + Coenzyme A
DG(18:0/18:1(11Z)/0:0) + Docosadienoyl-CoA => TG(18:0/18:1(11Z)/22:2(13Z,16Z)) + Coenzyme A
DG(18:0/18:1(11Z)/0:0) + Adrenoyl-CoA => TG(18:0/18:1(11Z)/22:4(7Z,10Z,13Z,16Z)) + Coenzyme A
DG(18:0/18:1(11Z)/0:0) + Osbondoyl-CoA => TG(18:0/18:1(11Z)/22:5(4Z,7Z,10Z,13Z,16Z)) + Coenzyme A
DG(18:0/18:1(11Z)/0:0) + Clupanodonoyl-CoA => TG(18:0/18:1(11Z)/22:5(7Z,10Z,13Z,16Z,19Z)) + Coenzyme A
DG(18:0/18:1(11Z)/0:0) + Docosahexaenoyl-CoA => TG(18:0/18:1(11Z)/22:6(4Z,7Z,10Z,13Z,16Z,19Z)) + Coenzyme A
DG(18:0/18:1(11Z)/0:0) + Tetracosanoyl-CoA   => TG(18:0/18:1(11Z)/24:0) + Coenzyme A
DG(18:0/18:1(11Z)/0:0) + Nervonoyl-CoA => TG(18:0/18:1(11Z)/24:1(15Z)) + Coenzyme A
DG(18:0/18:1(9Z)/0:0) + Oleoyl-CoA => TG(18:0/18:1(9Z)/18:1(9Z))[iso3] + Coenzyme A
DG(18:0/18:1(9Z)/0:0) + Linoleoyl-CoA => TG(18:0/18:1(9Z)/18:2(9Z,12Z))[iso6] + Coenzyme A
DG(18:0/18:1(9Z)/0:0) + γ-Linolenoyl-CoA => TG(18:0/18:1(9Z)/18:3(6Z,9Z,12Z)) + Coenzyme A
DG(18:0/18:1(9Z)/0:0) + α-Linolenoyl-CoA => TG(18:0/18:1(9Z)/18:3(9Z,12Z,15Z)) + Coenzyme A
DG(18:0/18:1(9Z)/0:0) + Stearidonoyl-CoA => TG(18:0/18:1(9Z)/18:4(6Z,9Z,12Z,15Z)) + Coenzyme A
DG(18:0/18:1(9Z)/0:0) + Eicosanoyl-CoA => TG(18:0/18:1(9Z)/20:0)[iso6] + Coenzyme A
DG(18:0/18:1(9Z)/0:0) + Gondoyl-CoA => TG(18:0/18:1(9Z)/20:1(11Z))[iso6] + Coenzyme A
DG(18:0/18:1(9Z)/0:0) + Eicosadienoyl-CoA => TG(18:0/18:1(9Z)/20:2(11Z,14Z)) + Coenzyme A
DG(18:0/18:1(9Z)/0:0) + Meadoyl-CoA => TG(18:0/18:1(9Z)/20:3(5Z,8Z,11Z)) + Coenzyme A
DG(18:0/18:1(9Z)/0:0) + Dihomo-γ-Linolenoyl-CoA => TG(18:0/18:1(9Z)/20:3(8Z,11Z,14Z)) + Coenzyme A
DG(18:0/18:1(9Z)/0:0) + Arachidonyl-CoA => TG(18:0/18:1(9Z)/20:4(5Z,8Z,11Z,14Z))[iso6] + Coenzyme A
DG(18:0/18:1(9Z)/0:0) + Eicosatetraenoyl-CoA => TG(18:0/18:1(9Z)/20:4(8Z,11Z,14Z,17Z)) + Coenzyme A
DG(18:0/18:1(9Z)/0:0) + Eicosapentaenoyl-CoA => TG(18:0/18:1(9Z)/20:5(5Z,8Z,11Z,14Z,17Z)) + Coenzyme A
DG(18:0/18:1(9Z)/0:0) + Docosanoyl-CoA => TG(18:0/18:1(9Z)/22:0) + Coenzyme A
DG(18:0/18:1(9Z)/0:0) + Erucoyl-CoA => TG(18:0/18:1(9Z)/22:1(13Z)) + Coenzyme A
DG(18:0/18:1(9Z)/0:0) + Docosadienoyl-CoA => TG(18:0/18:1(9Z)/22:2(13Z,16Z)) + Coenzyme A
DG(18:0/18:1(9Z)/0:0) + Adrenoyl-CoA => TG(18:0/18:1(9Z)/22:4(7Z,10Z,13Z,16Z)) + Coenzyme A
DG(18:0/18:1(9Z)/0:0) + Osbondoyl-CoA => TG(18:0/18:1(9Z)/22:5(4Z,7Z,10Z,13Z,16Z)) + Coenzyme A
DG(18:0/18:1(9Z)/0:0) + Clupanodonoyl-CoA => TG(18:0/18:1(9Z)/22:5(7Z,10Z,13Z,16Z,19Z)) + Coenzyme A
DG(18:0/18:1(9Z)/0:0) + Docosahexaenoyl-CoA => TG(18:0/18:1(9Z)/22:6(4Z,7Z,10Z,13Z,16Z,19Z)) + Coenzyme A
DG(18:0/18:1(9Z)/0:0) + Tetracosanoyl-CoA   => TG(18:0/18:1(9Z)/24:0) + Coenzyme A
DG(18:0/18:1(9Z)/0:0) + Nervonoyl-CoA => TG(18:0/18:1(9Z)/24:1(15Z)) + Coenzyme A
DG(18:0/18:2(9Z,12Z)/0:0) + Linoleoyl-CoA => TG(18:0/18:2(9Z,12Z)/18:2(9Z,12Z))[iso3] + Coenzyme A
DG(18:0/18:2(9Z,12Z)/0:0) + γ-Linolenoyl-CoA => TG(18:0/18:2(9Z,12Z)/18:3(6Z,9Z,12Z)) + Coenzyme A
DG(18:0/18:2(9Z,12Z)/0:0) + α-Linolenoyl-CoA => TG(18:0/18:2(9Z,12Z)/18:3(9Z,12Z,15Z)) + Coenzyme A
DG(18:0/18:2(9Z,12Z)/0:0) + Stearidonoyl-CoA => TG(18:0/18:2(9Z,12Z)/18:4(6Z,9Z,12Z,15Z)) + Coenzyme A
DG(18:0/18:2(9Z,12Z)/0:0) + Eicosanoyl-CoA => TG(18:0/18:2(9Z,12Z)/20:0)[iso6] + Coenzyme A
DG(18:0/18:2(9Z,12Z)/0:0) + Gondoyl-CoA => TG(18:0/18:2(9Z,12Z)/20:1(11Z))[iso6] + Coenzyme A
DG(18:0/18:2(9Z,12Z)/0:0) + Eicosadienoyl-CoA => TG(18:0/18:2(9Z,12Z)/20:2(11Z,14Z)) + Coenzyme A
DG(18:0/18:2(9Z,12Z)/0:0) + Meadoyl-CoA => TG(18:0/18:2(9Z,12Z)/20:3(5Z,8Z,11Z)) + Coenzyme A
DG(18:0/18:2(9Z,12Z)/0:0) + Dihomo-γ-Linolenoyl-CoA => TG(18:0/18:2(9Z,12Z)/20:3(8Z,11Z,14Z)) + Coenzyme A
DG(18:0/18:2(9Z,12Z)/0:0) + Arachidonyl-CoA => TG(18:0/18:2(9Z,12Z)/20:4(5Z,8Z,11Z,14Z))[iso6] + Coenzyme A
DG(18:0/18:2(9Z,12Z)/0:0) + Eicosatetraenoyl-CoA => TG(18:0/18:2(9Z,12Z)/20:4(8Z,11Z,14Z,17Z)) + Coenzyme A
DG(18:0/18:2(9Z,12Z)/0:0) + Eicosapentaenoyl-CoA => TG(18:0/18:2(9Z,12Z)/20:5(5Z,8Z,11Z,14Z,17Z)) + Coenzyme A
DG(18:0/18:2(9Z,12Z)/0:0) + Docosanoyl-CoA => TG(18:0/18:2(9Z,12Z)/22:0) + Coenzyme A
DG(18:0/18:2(9Z,12Z)/0:0) + Erucoyl-CoA => TG(18:0/18:2(9Z,12Z)/22:1(13Z)) + Coenzyme A
DG(18:0/18:2(9Z,12Z)/0:0) + Docosadienoyl-CoA => TG(18:0/18:2(9Z,12Z)/22:2(13Z,16Z)) + Coenzyme A
DG(18:0/18:2(9Z,12Z)/0:0) + Adrenoyl-CoA => TG(18:0/18:2(9Z,12Z)/22:4(7Z,10Z,13Z,16Z)) + Coenzyme A
DG(18:0/18:2(9Z,12Z)/0:0) + Osbondoyl-CoA => TG(18:0/18:2(9Z,12Z)/22:5(4Z,7Z,10Z,13Z,16Z)) + Coenzyme A
DG(18:0/18:2(9Z,12Z)/0:0) + Clupanodonoyl-CoA => TG(18:0/18:2(9Z,12Z)/22:5(7Z,10Z,13Z,16Z,19Z)) + Coenzyme A
DG(18:0/18:2(9Z,12Z)/0:0) + Docosahexaenoyl-CoA => TG(18:0/18:2(9Z,12Z)/22:6(4Z,7Z,10Z,13Z,16Z,19Z)) + Coenzyme A
DG(18:0/18:2(9Z,12Z)/0:0) + Tetracosanoyl-CoA   => TG(18:0/18:2(9Z,12Z)/24:0) + Coenzyme A
DG(18:0/18:2(9Z,12Z)/0:0) + Nervonoyl-CoA => TG(18:0/18:2(9Z,12Z)/24:1(15Z)) + Coenzyme A
DG(18:0/18:3(6Z,9Z,12Z)/0:0) + γ-Linolenoyl-CoA => TG(18:0/18:3(6Z,9Z,12Z)/18:3(6Z,9Z,12Z)) + Coenzyme A
DG(18:0/18:3(6Z,9Z,12Z)/0:0) + α-Linolenoyl-CoA => TG(18:0/18:3(6Z,9Z,12Z)/18:3(9Z,12Z,15Z)) + Coenzyme A
DG(18:0/18:3(6Z,9Z,12Z)/0:0) + Stearidonoyl-CoA => TG(18:0/18:3(6Z,9Z,12Z)/18:4(6Z,9Z,12Z,15Z)) + Coenzyme A
DG(18:0/18:3(6Z,9Z,12Z)/0:0) + Eicosanoyl-CoA => TG(18:0/18:3(6Z,9Z,12Z)/20:0) + Coenzyme A
DG(18:0/18:3(6Z,9Z,12Z)/0:0) + Gondoyl-CoA => TG(18:0/18:3(6Z,9Z,12Z)/20:1(11Z)) + Coenzyme A
DG(18:0/18:3(6Z,9Z,12Z)/0:0) + Eicosadienoyl-CoA => TG(18:0/18:3(6Z,9Z,12Z)/20:2(11Z,14Z)) + Coenzyme A
DG(18:0/18:3(6Z,9Z,12Z)/0:0) + Meadoyl-CoA => TG(18:0/18:3(6Z,9Z,12Z)/20:3(5Z,8Z,11Z)) + Coenzyme A
DG(18:0/18:3(6Z,9Z,12Z)/0:0) + Dihomo-γ-Linolenoyl-CoA => TG(18:0/18:3(6Z,9Z,12Z)/20:3(8Z,11Z,14Z)) + Coenzyme A
DG(18:0/18:3(6Z,9Z,12Z)/0:0) + Arachidonyl-CoA => TG(18:0/18:3(6Z,9Z,12Z)/20:4(5Z,8Z,11Z,14Z)) + Coenzyme A
DG(18:0/18:3(6Z,9Z,12Z)/0:0) + Eicosatetraenoyl-CoA => TG(18:0/18:3(6Z,9Z,12Z)/20:4(8Z,11Z,14Z,17Z)) + Coenzyme A
DG(18:0/18:3(6Z,9Z,12Z)/0:0) + Eicosapentaenoyl-CoA => TG(18:0/18:3(6Z,9Z,12Z)/20:5(5Z,8Z,11Z,14Z,17Z)) + Coenzyme A
DG(18:0/18:3(6Z,9Z,12Z)/0:0) + Docosanoyl-CoA => TG(18:0/18:3(6Z,9Z,12Z)/22:0) + Coenzyme A
DG(18:0/18:3(6Z,9Z,12Z)/0:0) + Erucoyl-CoA => TG(18:0/18:3(6Z,9Z,12Z)/22:1(13Z)) + Coenzyme A
DG(18:0/18:3(6Z,9Z,12Z)/0:0) + Docosadienoyl-CoA => TG(18:0/18:3(6Z,9Z,12Z)/22:2(13Z,16Z)) + Coenzyme A
DG(18:0/18:3(6Z,9Z,12Z)/0:0) + Adrenoyl-CoA => TG(18:0/18:3(6Z,9Z,12Z)/22:4(7Z,10Z,13Z,16Z)) + Coenzyme A
DG(18:0/18:3(6Z,9Z,12Z)/0:0) + Osbondoyl-CoA => TG(18:0/18:3(6Z,9Z,12Z)/22:5(4Z,7Z,10Z,13Z,16Z)) + Coenzyme A
DG(18:0/18:3(6Z,9Z,12Z)/0:0) + Clupanodonoyl-CoA => TG(18:0/18:3(6Z,9Z,12Z)/22:5(7Z,10Z,13Z,16Z,19Z)) + Coenzyme A
DG(18:0/18:3(6Z,9Z,12Z)/0:0) + Docosahexaenoyl-CoA => TG(18:0/18:3(6Z,9Z,12Z)/22:6(4Z,7Z,10Z,13Z,16Z,19Z)) + Coenzyme A
DG(18:0/18:3(6Z,9Z,12Z)/0:0) + Tetracosanoyl-CoA   => TG(18:0/18:3(6Z,9Z,12Z)/24:0) + Coenzyme A
DG(18:0/18:3(6Z,9Z,12Z)/0:0) + Nervonoyl-CoA => TG(18:0/18:3(6Z,9Z,12Z)/24:1(15Z)) + Coenzyme A
DG(18:0/18:3(9Z,12Z,15Z)/0:0) + α-Linolenoyl-CoA => TG(18:0/18:3(9Z,12Z,15Z)/18:3(9Z,12Z,15Z)) + Coenzyme A
DG(18:0/18:3(9Z,12Z,15Z)/0:0) + Stearidonoyl-CoA => TG(18:0/18:3(9Z,12Z,15Z)/18:4(6Z,9Z,12Z,15Z)) + Coenzyme A
DG(18:0/18:3(9Z,12Z,15Z)/0:0) + Eicosanoyl-CoA => TG(18:0/18:3(9Z,12Z,15Z)/20:0) + Coenzyme A
DG(18:0/18:3(9Z,12Z,15Z)/0:0) + Gondoyl-CoA => TG(18:0/18:3(9Z,12Z,15Z)/20:1(11Z)) + Coenzyme A
DG(18:0/18:3(9Z,12Z,15Z)/0:0) + Eicosadienoyl-CoA => TG(18:0/18:3(9Z,12Z,15Z)/20:2(11Z,14Z)) + Coenzyme A
DG(18:0/18:3(9Z,12Z,15Z)/0:0) + Meadoyl-CoA => TG(18:0/18:3(9Z,12Z,15Z)/20:3(5Z,8Z,11Z)) + Coenzyme A
DG(18:0/18:3(9Z,12Z,15Z)/0:0) + Dihomo-γ-Linolenoyl-CoA => TG(18:0/18:3(9Z,12Z,15Z)/20:3(8Z,11Z,14Z)) + Coenzyme A
DG(18:0/18:3(9Z,12Z,15Z)/0:0) + Arachidonyl-CoA => TG(18:0/18:3(9Z,12Z,15Z)/20:4(5Z,8Z,11Z,14Z)) + Coenzyme A
DG(18:0/18:3(9Z,12Z,15Z)/0:0) + Eicosatetraenoyl-CoA => TG(18:0/18:3(9Z,12Z,15Z)/20:4(8Z,11Z,14Z,17Z)) + Coenzyme A
DG(18:0/18:3(9Z,12Z,15Z)/0:0) + Eicosapentaenoyl-CoA => TG(18:0/18:3(9Z,12Z,15Z)/20:5(5Z,8Z,11Z,14Z,17Z)) + Coenzyme A
DG(18:0/18:3(9Z,12Z,15Z)/0:0) + Docosanoyl-CoA => TG(18:0/18:3(9Z,12Z,15Z)/22:0) + Coenzyme A
DG(18:0/18:3(9Z,12Z,15Z)/0:0) + Erucoyl-CoA => TG(18:0/18:3(9Z,12Z,15Z)/22:1(13Z)) + Coenzyme A
DG(18:0/18:3(9Z,12Z,15Z)/0:0) + Docosadienoyl-CoA => TG(18:0/18:3(9Z,12Z,15Z)/22:2(13Z,16Z)) + Coenzyme A
DG(18:0/18:3(9Z,12Z,15Z)/0:0) + Adrenoyl-CoA => TG(18:0/18:3(9Z,12Z,15Z)/22:4(7Z,10Z,13Z,16Z)) + Coenzyme A
DG(18:0/18:3(9Z,12Z,15Z)/0:0) + Osbondoyl-CoA => TG(18:0/18:3(9Z,12Z,15Z)/22:5(4Z,7Z,10Z,13Z,16Z)) + Coenzyme A
DG(18:0/18:3(9Z,12Z,15Z)/0:0) + Clupanodonoyl-CoA => TG(18:0/18:3(9Z,12Z,15Z)/22:5(7Z,10Z,13Z,16Z,19Z)) + Coenzyme A
DG(18:0/18:3(9Z,12Z,15Z)/0:0) + Docosahexaenoyl-CoA => TG(18:0/18:3(9Z,12Z,15Z)/22:6(4Z,7Z,10Z,13Z,16Z,19Z)) + Coenzyme A
DG(18:0/18:3(9Z,12Z,15Z)/0:0) + Tetracosanoyl-CoA   => TG(18:0/18:3(9Z,12Z,15Z)/24:0) + Coenzyme A
DG(18:0/18:3(9Z,12Z,15Z)/0:0) + Nervonoyl-CoA => TG(18:0/18:3(9Z,12Z,15Z)/24:1(15Z)) + Coenzyme A
DG(18:0/18:4(6Z,9Z,12Z,15Z)/0:0) + Stearidonoyl-CoA => TG(18:0/18:4(6Z,9Z,12Z,15Z)/18:4(6Z,9Z,12Z,15Z)) + Coenzyme A
DG(18:0/18:4(6Z,9Z,12Z,15Z)/0:0) + Eicosanoyl-CoA => TG(18:0/18:4(6Z,9Z,12Z,15Z)/20:0) + Coenzyme A
DG(18:0/18:4(6Z,9Z,12Z,15Z)/0:0) + Gondoyl-CoA => TG(18:0/18:4(6Z,9Z,12Z,15Z)/20:1(11Z)) + Coenzyme A
DG(18:0/18:4(6Z,9Z,12Z,15Z)/0:0) + Eicosadienoyl-CoA => TG(18:0/18:4(6Z,9Z,12Z,15Z)/20:2(11Z,14Z)) + Coenzyme A
DG(18:0/18:4(6Z,9Z,12Z,15Z)/0:0) + Meadoyl-CoA => TG(18:0/18:4(6Z,9Z,12Z,15Z)/20:3(5Z,8Z,11Z)) + Coenzyme A
DG(18:0/18:4(6Z,9Z,12Z,15Z)/0:0) + Dihomo-γ-Linolenoyl-CoA => TG(18:0/18:4(6Z,9Z,12Z,15Z)/20:3(8Z,11Z,14Z)) + Coenzyme A
DG(18:0/18:4(6Z,9Z,12Z,15Z)/0:0) + Arachidonyl-CoA => TG(18:0/18:4(6Z,9Z,12Z,15Z)/20:4(5Z,8Z,11Z,14Z)) + Coenzyme A
DG(18:0/18:4(6Z,9Z,12Z,15Z)/0:0) + Eicosatetraenoyl-CoA => TG(18:0/18:4(6Z,9Z,12Z,15Z)/20:4(8Z,11Z,14Z,17Z)) + Coenzyme A
DG(18:0/18:4(6Z,9Z,12Z,15Z)/0:0) + Eicosapentaenoyl-CoA => TG(18:0/18:4(6Z,9Z,12Z,15Z)/20:5(5Z,8Z,11Z,14Z,17Z)) + Coenzyme A
DG(18:0/18:4(6Z,9Z,12Z,15Z)/0:0) + Docosanoyl-CoA => TG(18:0/18:4(6Z,9Z,12Z,15Z)/22:0) + Coenzyme A
DG(18:0/18:4(6Z,9Z,12Z,15Z)/0:0) + Erucoyl-CoA => TG(18:0/18:4(6Z,9Z,12Z,15Z)/22:1(13Z)) + Coenzyme A
DG(18:0/18:4(6Z,9Z,12Z,15Z)/0:0) + Docosadienoyl-CoA => TG(18:0/18:4(6Z,9Z,12Z,15Z)/22:2(13Z,16Z)) + Coenzyme A
DG(18:0/18:4(6Z,9Z,12Z,15Z)/0:0) + Adrenoyl-CoA => TG(18:0/18:4(6Z,9Z,12Z,15Z)/22:4(7Z,10Z,13Z,16Z)) + Coenzyme A
DG(18:0/18:4(6Z,9Z,12Z,15Z)/0:0) + Osbondoyl-CoA => TG(18:0/18:4(6Z,9Z,12Z,15Z)/22:5(4Z,7Z,10Z,13Z,16Z)) + Coenzyme A
DG(18:0/18:4(6Z,9Z,12Z,15Z)/0:0) + Clupanodonoyl-CoA => TG(18:0/18:4(6Z,9Z,12Z,15Z)/22:5(7Z,10Z,13Z,16Z,19Z)) + Coenzyme A
DG(18:0/18:4(6Z,9Z,12Z,15Z)/0:0) + Docosahexaenoyl-CoA => TG(18:0/18:4(6Z,9Z,12Z,15Z)/22:6(4Z,7Z,10Z,13Z,16Z,19Z)) + Coenzyme A
DG(18:0/18:4(6Z,9Z,12Z,15Z)/0:0) + Tetracosanoyl-CoA   => TG(18:0/18:4(6Z,9Z,12Z,15Z)/24:0) + Coenzyme A
DG(18:0/18:4(6Z,9Z,12Z,15Z)/0:0) + Nervonoyl-CoA => TG(18:0/18:4(6Z,9Z,12Z,15Z)/24:1(15Z)) + Coenzyme A
DG(18:0/20:0/0:0) + Eicosanoyl-CoA => TG(18:0/20:0/20:0)[iso3] + Coenzyme A
DG(18:0/20:0/0:0) + Gondoyl-CoA => TG(18:0/20:0/20:1(11Z))[iso6] + Coenzyme A
DG(18:0/20:0/0:0) + Eicosadienoyl-CoA => TG(18:0/20:0/20:2(11Z,14Z)) + Coenzyme A
DG(18:0/20:0/0:0) + Meadoyl-CoA => TG(18:0/20:0/20:3(5Z,8Z,11Z)) + Coenzyme A
DG(18:0/20:0/0:0) + Dihomo-γ-Linolenoyl-CoA => TG(18:0/20:0/20:3(8Z,11Z,14Z)) + Coenzyme A
DG(18:0/20:0/0:0) + Arachidonyl-CoA => TG(18:0/20:0/20:4(5Z,8Z,11Z,14Z))[iso6] + Coenzyme A
DG(18:0/20:0/0:0) + Eicosatetraenoyl-CoA => TG(18:0/20:0/20:4(8Z,11Z,14Z,17Z)) + Coenzyme A
DG(18:0/20:0/0:0) + Eicosapentaenoyl-CoA => TG(18:0/20:0/20:5(5Z,8Z,11Z,14Z,17Z)) + Coenzyme A
DG(18:0/20:0/0:0) + Docosanoyl-CoA => TG(18:0/20:0/22:0) + Coenzyme A
DG(18:0/20:0/0:0) + Erucoyl-CoA => TG(18:0/20:0/22:1(13Z)) + Coenzyme A
DG(18:0/20:0/0:0) + Docosadienoyl-CoA => TG(18:0/20:0/22:2(13Z,16Z)) + Coenzyme A
DG(18:0/20:0/0:0) + Adrenoyl-CoA => TG(18:0/20:0/22:4(7Z,10Z,13Z,16Z)) + Coenzyme A
DG(18:0/20:0/0:0) + Osbondoyl-CoA => TG(18:0/20:0/22:5(4Z,7Z,10Z,13Z,16Z)) + Coenzyme A
DG(18:0/20:0/0:0) + Clupanodonoyl-CoA => TG(18:0/20:0/22:5(7Z,10Z,13Z,16Z,19Z)) + Coenzyme A
DG(18:0/20:0/0:0) + Docosahexaenoyl-CoA => TG(18:0/20:0/22:6(4Z,7Z,10Z,13Z,16Z,19Z)) + Coenzyme A
DG(18:0/20:0/0:0) + Tetracosanoyl-CoA   => TG(18:0/20:0/24:0) + Coenzyme A
DG(18:0/20:0/0:0) + Nervonoyl-CoA => TG(18:0/20:0/24:1(15Z)) + Coenzyme A
DG(18:0/20:1(11Z)/0:0) + Gondoyl-CoA => TG(18:0/20:1(11Z)/20:1(11Z))[iso3] + Coenzyme A
DG(18:0/20:1(11Z)/0:0) + Eicosadienoyl-CoA => TG(18:0/20:1(11Z)/20:2(11Z,14Z)) + Coenzyme A
DG(18:0/20:1(11Z)/0:0) + Meadoyl-CoA => TG(18:0/20:1(11Z)/20:3(5Z,8Z,11Z)) + Coenzyme A
DG(18:0/20:1(11Z)/0:0) + Dihomo-γ-Linolenoyl-CoA => TG(18:0/20:1(11Z)/20:3(8Z,11Z,14Z)) + Coenzyme A
DG(18:0/20:1(11Z)/0:0) + Arachidonyl-CoA => TG(18:0/20:1(11Z)/20:4(5Z,8Z,11Z,14Z))[iso6] + Coenzyme A
DG(18:0/20:1(11Z)/0:0) + Eicosatetraenoyl-CoA => TG(18:0/20:1(11Z)/20:4(8Z,11Z,14Z,17Z)) + Coenzyme A
DG(18:0/20:1(11Z)/0:0) + Eicosapentaenoyl-CoA => TG(18:0/20:1(11Z)/20:5(5Z,8Z,11Z,14Z,17Z)) + Coenzyme A
DG(18:0/20:1(11Z)/0:0) + Docosanoyl-CoA => TG(18:0/20:1(11Z)/22:0) + Coenzyme A
DG(18:0/20:1(11Z)/0:0) + Erucoyl-CoA => TG(18:0/20:1(11Z)/22:1(13Z)) + Coenzyme A
DG(18:0/20:1(11Z)/0:0) + Docosadienoyl-CoA => TG(18:0/20:1(11Z)/22:2(13Z,16Z)) + Coenzyme A
DG(18:0/20:1(11Z)/0:0) + Adrenoyl-CoA => TG(18:0/20:1(11Z)/22:4(7Z,10Z,13Z,16Z)) + Coenzyme A
DG(18:0/20:1(11Z)/0:0) + Osbondoyl-CoA => TG(18:0/20:1(11Z)/22:5(4Z,7Z,10Z,13Z,16Z)) + Coenzyme A
DG(18:0/20:1(11Z)/0:0) + Clupanodonoyl-CoA => TG(18:0/20:1(11Z)/22:5(7Z,10Z,13Z,16Z,19Z)) + Coenzyme A
DG(18:0/20:1(11Z)/0:0) + Docosahexaenoyl-CoA => TG(18:0/20:1(11Z)/22:6(4Z,7Z,10Z,13Z,16Z,19Z)) + Coenzyme A
DG(18:0/20:1(11Z)/0:0) + Tetracosanoyl-CoA   => TG(18:0/20:1(11Z)/24:0) + Coenzyme A
DG(18:0/20:1(11Z)/0:0) + Nervonoyl-CoA => TG(18:0/20:1(11Z)/24:1(15Z)) + Coenzyme A
DG(18:0/20:2(11Z,14Z)/0:0) + Eicosadienoyl-CoA => TG(18:0/20:2(11Z,14Z)/20:2(11Z,14Z)) + Coenzyme A
DG(18:0/20:2(11Z,14Z)/0:0) + Meadoyl-CoA => TG(18:0/20:2(11Z,14Z)/20:3(5Z,8Z,11Z)) + Coenzyme A
DG(18:0/20:2(11Z,14Z)/0:0) + Dihomo-γ-Linolenoyl-CoA => TG(18:0/20:2(11Z,14Z)/20:3(8Z,11Z,14Z)) + Coenzyme A
DG(18:0/20:2(11Z,14Z)/0:0) + Arachidonyl-CoA => TG(18:0/20:2(11Z,14Z)/20:4(5Z,8Z,11Z,14Z)) + Coenzyme A
DG(18:0/20:2(11Z,14Z)/0:0) + Eicosatetraenoyl-CoA => TG(18:0/20:2(11Z,14Z)/20:4(8Z,11Z,14Z,17Z)) + Coenzyme A
DG(18:0/20:2(11Z,14Z)/0:0) + Eicosapentaenoyl-CoA => TG(18:0/20:2(11Z,14Z)/20:5(5Z,8Z,11Z,14Z,17Z)) + Coenzyme A
DG(18:0/20:2(11Z,14Z)/0:0) + Docosanoyl-CoA => TG(18:0/20:2(11Z,14Z)/22:0) + Coenzyme A
DG(18:0/20:2(11Z,14Z)/0:0) + Erucoyl-CoA => TG(18:0/20:2(11Z,14Z)/22:1(13Z)) + Coenzyme A
DG(18:0/20:2(11Z,14Z)/0:0) + Docosadienoyl-CoA => TG(18:0/20:2(11Z,14Z)/22:2(13Z,16Z)) + Coenzyme A
DG(18:0/20:2(11Z,14Z)/0:0) + Adrenoyl-CoA => TG(18:0/20:2(11Z,14Z)/22:4(7Z,10Z,13Z,16Z)) + Coenzyme A
DG(18:0/20:2(11Z,14Z)/0:0) + Osbondoyl-CoA => TG(18:0/20:2(11Z,14Z)/22:5(4Z,7Z,10Z,13Z,16Z)) + Coenzyme A
DG(18:0/20:2(11Z,14Z)/0:0) + Clupanodonoyl-CoA => TG(18:0/20:2(11Z,14Z)/22:5(7Z,10Z,13Z,16Z,19Z)) + Coenzyme A
DG(18:0/20:2(11Z,14Z)/0:0) + Docosahexaenoyl-CoA => TG(18:0/20:2(11Z,14Z)/22:6(4Z,7Z,10Z,13Z,16Z,19Z)) + Coenzyme A
DG(18:0/20:2(11Z,14Z)/0:0) + Tetracosanoyl-CoA   => TG(18:0/20:2(11Z,14Z)/24:0) + Coenzyme A
DG(18:0/20:2(11Z,14Z)/0:0) + Nervonoyl-CoA => TG(18:0/20:2(11Z,14Z)/24:1(15Z)) + Coenzyme A
DG(18:0/20:3(5Z,8Z,11Z)/0:0) + Meadoyl-CoA => TG(18:0/20:3(5Z,8Z,11Z)/20:3(5Z,8Z,11Z)) + Coenzyme A
DG(18:0/20:3(5Z,8Z,11Z)/0:0) + Dihomo-γ-Linolenoyl-CoA => TG(18:0/20:3(5Z,8Z,11Z)/20:3(8Z,11Z,14Z)) + Coenzyme A
DG(18:0/20:3(5Z,8Z,11Z)/0:0) + Arachidonyl-CoA => TG(18:0/20:3(5Z,8Z,11Z)/20:4(5Z,8Z,11Z,14Z)) + Coenzyme A
DG(18:0/20:3(5Z,8Z,11Z)/0:0) + Eicosatetraenoyl-CoA => TG(18:0/20:3(5Z,8Z,11Z)/20:4(8Z,11Z,14Z,17Z)) + Coenzyme A
DG(18:0/20:3(5Z,8Z,11Z)/0:0) + Eicosapentaenoyl-CoA => TG(18:0/20:3(5Z,8Z,11Z)/20:5(5Z,8Z,11Z,14Z,17Z)) + Coenzyme A
DG(18:0/20:3(5Z,8Z,11Z)/0:0) + Docosanoyl-CoA => TG(18:0/20:3(5Z,8Z,11Z)/22:0) + Coenzyme A
DG(18:0/20:3(5Z,8Z,11Z)/0:0) + Erucoyl-CoA => TG(18:0/20:3(5Z,8Z,11Z)/22:1(13Z)) + Coenzyme A
DG(18:0/20:3(5Z,8Z,11Z)/0:0) + Docosadienoyl-CoA => TG(18:0/20:3(5Z,8Z,11Z)/22:2(13Z,16Z)) + Coenzyme A
DG(18:0/20:3(5Z,8Z,11Z)/0:0) + Adrenoyl-CoA => TG(18:0/20:3(5Z,8Z,11Z)/22:4(7Z,10Z,13Z,16Z)) + Coenzyme A
DG(18:0/20:3(5Z,8Z,11Z)/0:0) + Osbondoyl-CoA => TG(18:0/20:3(5Z,8Z,11Z)/22:5(4Z,7Z,10Z,13Z,16Z)) + Coenzyme A
DG(18:0/20:3(5Z,8Z,11Z)/0:0) + Clupanodonoyl-CoA => TG(18:0/20:3(5Z,8Z,11Z)/22:5(7Z,10Z,13Z,16Z,19Z)) + Coenzyme A
DG(18:0/20:3(5Z,8Z,11Z)/0:0) + Docosahexaenoyl-CoA => TG(18:0/20:3(5Z,8Z,11Z)/22:6(4Z,7Z,10Z,13Z,16Z,19Z)) + Coenzyme A
DG(18:0/20:3(5Z,8Z,11Z)/0:0) + Tetracosanoyl-CoA   => TG(18:0/20:3(5Z,8Z,11Z)/24:0) + Coenzyme A
DG(18:0/20:3(5Z,8Z,11Z)/0:0) + Nervonoyl-CoA => TG(18:0/20:3(5Z,8Z,11Z)/24:1(15Z)) + Coenzyme A
DG(18:0/20:3(8Z,11Z,14Z)/0:0) + Dihomo-γ-Linolenoyl-CoA => TG(18:0/20:3(8Z,11Z,14Z)/20:3(8Z,11Z,14Z)) + Coenzyme A
DG(18:0/20:3(8Z,11Z,14Z)/0:0) + Arachidonyl-CoA => TG(18:0/20:3(8Z,11Z,14Z)/20:4(5Z,8Z,11Z,14Z)) + Coenzyme A
DG(18:0/20:3(8Z,11Z,14Z)/0:0) + Eicosatetraenoyl-CoA => TG(18:0/20:3(8Z,11Z,14Z)/20:4(8Z,11Z,14Z,17Z)) + Coenzyme A
DG(18:0/20:3(8Z,11Z,14Z)/0:0) + Eicosapentaenoyl-CoA => TG(18:0/20:3(8Z,11Z,14Z)/20:5(5Z,8Z,11Z,14Z,17Z)) + Coenzyme A
DG(18:0/20:3(8Z,11Z,14Z)/0:0) + Docosanoyl-CoA => TG(18:0/20:3(8Z,11Z,14Z)/22:0) + Coenzyme A
DG(18:0/20:3(8Z,11Z,14Z)/0:0) + Erucoyl-CoA => TG(18:0/20:3(8Z,11Z,14Z)/22:1(13Z)) + Coenzyme A
DG(18:0/20:3(8Z,11Z,14Z)/0:0) + Docosadienoyl-CoA => TG(18:0/20:3(8Z,11Z,14Z)/22:2(13Z,16Z)) + Coenzyme A
DG(18:0/20:3(8Z,11Z,14Z)/0:0) + Adrenoyl-CoA => TG(18:0/20:3(8Z,11Z,14Z)/22:4(7Z,10Z,13Z,16Z)) + Coenzyme A
DG(18:0/20:3(8Z,11Z,14Z)/0:0) + Osbondoyl-CoA => TG(18:0/20:3(8Z,11Z,14Z)/22:5(4Z,7Z,10Z,13Z,16Z)) + Coenzyme A
DG(18:0/20:3(8Z,11Z,14Z)/0:0) + Clupanodonoyl-CoA => TG(18:0/20:3(8Z,11Z,14Z)/22:5(7Z,10Z,13Z,16Z,19Z)) + Coenzyme A
DG(18:0/20:3(8Z,11Z,14Z)/0:0) + Docosahexaenoyl-CoA => TG(18:0/20:3(8Z,11Z,14Z)/22:6(4Z,7Z,10Z,13Z,16Z,19Z)) + Coenzyme A
DG(18:0/20:3(8Z,11Z,14Z)/0:0) + Tetracosanoyl-CoA   => TG(18:0/20:3(8Z,11Z,14Z)/24:0) + Coenzyme A
DG(18:0/20:3(8Z,11Z,14Z)/0:0) + Nervonoyl-CoA => TG(18:0/20:3(8Z,11Z,14Z)/24:1(15Z)) + Coenzyme A
DG(18:0/20:4(5Z,8Z,11Z,14Z)/0:0) + Arachidonyl-CoA => TG(18:0/20:4(5Z,8Z,11Z,14Z)/20:4(5Z,8Z,11Z,14Z))[iso3] + Coenzyme A
DG(18:0/20:4(5Z,8Z,11Z,14Z)/0:0) + Eicosatetraenoyl-CoA => TG(18:0/20:4(5Z,8Z,11Z,14Z)/20:4(8Z,11Z,14Z,17Z)) + Coenzyme A
DG(18:0/20:4(5Z,8Z,11Z,14Z)/0:0) + Eicosapentaenoyl-CoA => TG(18:0/20:4(5Z,8Z,11Z,14Z)/20:5(5Z,8Z,11Z,14Z,17Z)) + Coenzyme A
DG(18:0/20:4(5Z,8Z,11Z,14Z)/0:0) + Docosanoyl-CoA => TG(18:0/20:4(5Z,8Z,11Z,14Z)/22:0) + Coenzyme A
DG(18:0/20:4(5Z,8Z,11Z,14Z)/0:0) + Erucoyl-CoA => TG(18:0/20:4(5Z,8Z,11Z,14Z)/22:1(13Z)) + Coenzyme A
DG(18:0/20:4(5Z,8Z,11Z,14Z)/0:0) + Docosadienoyl-CoA => TG(18:0/20:4(5Z,8Z,11Z,14Z)/22:2(13Z,16Z)) + Coenzyme A
DG(18:0/20:4(5Z,8Z,11Z,14Z)/0:0) + Adrenoyl-CoA => TG(18:0/20:4(5Z,8Z,11Z,14Z)/22:4(7Z,10Z,13Z,16Z)) + Coenzyme A
DG(18:0/20:4(5Z,8Z,11Z,14Z)/0:0) + Osbondoyl-CoA => TG(18:0/20:4(5Z,8Z,11Z,14Z)/22:5(4Z,7Z,10Z,13Z,16Z)) + Coenzyme A
DG(18:0/20:4(5Z,8Z,11Z,14Z)/0:0) + Clupanodonoyl-CoA => TG(18:0/20:4(5Z,8Z,11Z,14Z)/22:5(7Z,10Z,13Z,16Z,19Z)) + Coenzyme A
DG(18:0/20:4(5Z,8Z,11Z,14Z)/0:0) + Docosahexaenoyl-CoA => TG(18:0/20:4(5Z,8Z,11Z,14Z)/22:6(4Z,7Z,10Z,13Z,16Z,19Z)) + Coenzyme A
DG(18:0/20:4(5Z,8Z,11Z,14Z)/0:0) + Tetracosanoyl-CoA   => TG(18:0/20:4(5Z,8Z,11Z,14Z)/24:0) + Coenzyme A
DG(18:0/20:4(5Z,8Z,11Z,14Z)/0:0) + Nervonoyl-CoA => TG(18:0/20:4(5Z,8Z,11Z,14Z)/24:1(15Z)) + Coenzyme A
DG(18:0/20:4(8Z,11Z,14Z,17Z)/0:0) + Eicosatetraenoyl-CoA => TG(18:0/20:4(8Z,11Z,14Z,17Z)/20:4(8Z,11Z,14Z,17Z)) + Coenzyme A
DG(18:0/20:4(8Z,11Z,14Z,17Z)/0:0) + Eicosapentaenoyl-CoA => TG(18:0/20:4(8Z,11Z,14Z,17Z)/20:5(5Z,8Z,11Z,14Z,17Z)) + Coenzyme A
DG(18:0/20:4(8Z,11Z,14Z,17Z)/0:0) + Docosanoyl-CoA => TG(18:0/20:4(8Z,11Z,14Z,17Z)/22:0) + Coenzyme A
DG(18:0/20:4(8Z,11Z,14Z,17Z)/0:0) + Erucoyl-CoA => TG(18:0/20:4(8Z,11Z,14Z,17Z)/22:1(13Z)) + Coenzyme A
DG(18:0/20:4(8Z,11Z,14Z,17Z)/0:0) + Docosadienoyl-CoA => TG(18:0/20:4(8Z,11Z,14Z,17Z)/22:2(13Z,16Z)) + Coenzyme A
DG(18:0/20:4(8Z,11Z,14Z,17Z)/0:0) + Adrenoyl-CoA => TG(18:0/20:4(8Z,11Z,14Z,17Z)/22:4(7Z,10Z,13Z,16Z)) + Coenzyme A
DG(18:0/20:4(8Z,11Z,14Z,17Z)/0:0) + Osbondoyl-CoA => TG(18:0/20:4(8Z,11Z,14Z,17Z)/22:5(4Z,7Z,10Z,13Z,16Z)) + Coenzyme A
DG(18:0/20:4(8Z,11Z,14Z,17Z)/0:0) + Clupanodonoyl-CoA => TG(18:0/20:4(8Z,11Z,14Z,17Z)/22:5(7Z,10Z,13Z,16Z,19Z)) + Coenzyme A
DG(18:0/20:4(8Z,11Z,14Z,17Z)/0:0) + Docosahexaenoyl-CoA => TG(18:0/20:4(8Z,11Z,14Z,17Z)/22:6(4Z,7Z,10Z,13Z,16Z,19Z)) + Coenzyme A
DG(18:0/20:4(8Z,11Z,14Z,17Z)/0:0) + Tetracosanoyl-CoA   => TG(18:0/20:4(8Z,11Z,14Z,17Z)/24:0) + Coenzyme A
DG(18:0/20:4(8Z,11Z,14Z,17Z)/0:0) + Nervonoyl-CoA => TG(18:0/20:4(8Z,11Z,14Z,17Z)/24:1(15Z)) + Coenzyme A
DG(18:0/20:5(5Z,8Z,11Z,14Z,17Z)/0:0) + Eicosapentaenoyl-CoA => TG(18:0/20:5(5Z,8Z,11Z,14Z,17Z)/20:5(5Z,8Z,11Z,14Z,17Z)) + Coenzyme A
DG(18:0/20:5(5Z,8Z,11Z,14Z,17Z)/0:0) + Docosanoyl-CoA => TG(18:0/20:5(5Z,8Z,11Z,14Z,17Z)/22:0) + Coenzyme A
DG(18:0/20:5(5Z,8Z,11Z,14Z,17Z)/0:0) + Erucoyl-CoA => TG(18:0/20:5(5Z,8Z,11Z,14Z,17Z)/22:1(13Z)) + Coenzyme A
DG(18:0/20:5(5Z,8Z,11Z,14Z,17Z)/0:0) + Docosadienoyl-CoA => TG(18:0/20:5(5Z,8Z,11Z,14Z,17Z)/22:2(13Z,16Z)) + Coenzyme A
DG(18:0/20:5(5Z,8Z,11Z,14Z,17Z)/0:0) + Adrenoyl-CoA => TG(18:0/20:5(5Z,8Z,11Z,14Z,17Z)/22:4(7Z,10Z,13Z,16Z)) + Coenzyme A
DG(18:0/20:5(5Z,8Z,11Z,14Z,17Z)/0:0) + Osbondoyl-CoA => TG(18:0/20:5(5Z,8Z,11Z,14Z,17Z)/22:5(4Z,7Z,10Z,13Z,16Z)) + Coenzyme A
DG(18:0/20:5(5Z,8Z,11Z,14Z,17Z)/0:0) + Clupanodonoyl-CoA => TG(18:0/20:5(5Z,8Z,11Z,14Z,17Z)/22:5(7Z,10Z,13Z,16Z,19Z)) + Coenzyme A
DG(18:0/20:5(5Z,8Z,11Z,14Z,17Z)/0:0) + Docosahexaenoyl-CoA => TG(18:0/20:5(5Z,8Z,11Z,14Z,17Z)/22:6(4Z,7Z,10Z,13Z,16Z,19Z)) + Coenzyme A